# RNA degradation - Campylobacter jejuni subsp. jejuni YH001
KEGG pathway cjy03018
Organism: Campylobacter jejuni subsp. jejuni YH001 (Prokaryotes > Bacteria > Campylobacterota > Campylobacter)
Genes are placed on KEGG's reference pathway by orthology. The organism may not use every step.
Class: Genetic Information Processing > Folding, sorting and degradation

[Genes]
  nudH (QZ67_00595): RNA pyrophosphohydrolase [K08311; EC 3.6.1.-]
  eno (QZ67_01807): phosphopyruvate hydratase [K01689; EC 4.2.1.11]
  pnp (QZ67_01331): polyribonucleotide nucleotidyltransferase [K00962; EC 2.7.7.8]
  QZ67_00646: RNB domain-containing ribonuclease [K12573; EC 3.1.13.1]
  rho (QZ67_01233): transcription termination factor Rho [K03628]
  rny (QZ67_01283): ribonuclease Y [K18682; EC 3.1.-.-]
  QZ67_01847: ribonuclease J [K12574; EC 3.1.-.-]
  dnaK (QZ67_00825): molecular chaperone DnaK [K04043]
  groL (QZ67_01296): chaperonin GroEL [K04077; EC 5.6.1.7]
  ppk (QZ67_01496): RNA degradosome polyphosphate kinase [K00937; EC 2.7.4.1]
